D-Arginine and D-ornithine metabolism in Mycobacterium saskatchewanense
Subsystem of 220927.3 (emmamglass/ProbioticsAndWomensHealth), a genome-scale metabolic model of Mycobacterium saskatchewanense. It holds 4 reactions and 10 genes.
The model file names no subsystems; reactions are grouped by the subsystem or pathway that their identifiers have in BiGG, VMH, KEGG or MetaCyc, so a group may be only a fragment of its pathway.
Gene identifiers with a prefix, such as mmal:CKJ54_01475, appear to be sequence matches in KEGG and can belong to other species.

1. D-Threo-2,4-Diaminopentanoate:Nadp+ Oxidoreductase(Deaminating), EC 1.4.1.12
   2,4-Diaminopentanoate + H2O + NADP ⇌ 2-Amino-4-oxopentanoate + NADPH + NH3 + H+  (cytosol)
   Genes: mmal:CKJ54_01475 or mpa:MAP_3576 or mav:MAV_4999 or mdu:MDUV_00200 or mpa:MAP_2013c or myo:OEM_09330 or mir:OCQ_15750 or mmi:MMAR_5250

2. D-threo-2,4-diaminopentanoate:NAD+ oxidoreductase (deaminating), EC 1.4.1.12
   H2O + NAD + 2,4-Diaminopentanoate ⇌ NADH + NH3 + H+ + 2-Amino-4-oxopentanoate  (cytosol)
   Genes: mmal:CKJ54_01475 or mpa:MAP_3576 or mav:MAV_4999 or mdu:MDUV_00200 or mpa:MAP_2013c or myo:OEM_09330 or mir:OCQ_15750 or mmi:MMAR_5250

3. D-Arginine:oxygen oxidoreductase (deaminating), EC 1.4.3.3
   D-Arginine + H2O + O2 → 2-Oxo-5-guanidinopentanoate + NH3 + H2O2  (cytosol)
   Genes: mir:OCQ_24850 or mmae:MMARE11_24000

4. D-Ornithine:oxygen oxidoreductase (deaminating), EC 1.4.3.3
   D-Ornithine + H2O + O2 → 2-Oxo-5-aminovalerate + NH3 + H2O2  (cytosol)
   Genes: mir:OCQ_24850 or mmae:MMARE11_24000